Biosynthesis of cofactors - Bifidobacterium adolescentis BBMN23
KEGG pathway bado01240
Organism: Bifidobacterium adolescentis BBMN23 (Prokaryotes > Bacteria > Actinomycetota > Bifidobacterium)
The steps and any description are KEGG's general ones. This genome's genes are matched to them by orthology.
Only part of this genome's gene assignments is listed here.
Class: Pathway map

De novo pyrimidine biosynthesis, glutamine (+ PRPP) => UMP (module M00051, complete in this genome):
(1) L-Glutamine => Carbamoyl phosphate. 2 ATP + L-Glutamine + HCO3- + H2O <=> 2 ADP + Orthophosphate + L-Glutamate + Carbamoyl phosphate (R00575, EC 6.3.5.5). Catalysed by carbamoyl-phosphate synthase large subunit: BBMN23_0580; carbamoyl-phosphate synthase small subunit: BBMN23_0579.
(2) Carbamoyl phosphate => N-Carbamoyl-L-aspartate. Carbamoyl phosphate + L-Aspartate <=> Orthophosphate + N-Carbamoyl-L-aspartate (R01397, EC 2.1.3.2). Catalysed by aspartate carbamoyltransferase catalytic subunit: BBMN23_0886; aspartate carbamoyltransferase regulatory subunit: BBMN23_0887.
(3) N-Carbamoyl-L-aspartate => (S)-Dihydroorotate. (S)-Dihydroorotate + H2O <=> N-Carbamoyl-L-aspartate (R01993, EC 3.5.2.3). Catalysed by dihydroorotase: BBMN23_0888.
(4) (S)-Dihydroorotate => Orotate. (S)-Dihydroorotate + Quinone <=> Orotate + Hydroquinone (R01868, EC 1.3.5.2). Catalysed by dihydroorotate dehydrogenase: BBMN23_1453. Alternatively: (S)-Dihydroorotate + NAD+ <=> Orotate + H+ + NADH (R01869, EC 1.3.1.14). Catalysed by dihydroorotate dehydrogenase electron transfer subunit: BBMN23_0890; dihydroorotate dehydrogenase (NAD+) catalytic subunit: BBMN23_0891.
(5) Orotate + 5-Phospho-alpha-D-ribose 1-diphosphate => Orotidine 5'-phosphate. Orotidine 5'-phosphate + Diphosphate <=> Orotate + 5-Phospho-alpha-D-ribose 1-diphosphate (R01870, EC 2.4.2.10). Catalysed by orotate phosphoribosyltransferase: BBMN23_0892.
(6) Orotidine 5'-phosphate => UMP. Orotidine 5'-phosphate <=> UMP + CO2 (R00965, EC 4.1.1.23). Catalysed by orotidine-5'-phosphate decarboxylase: BBMN23_0581, BBMN23_0889.

Coenzyme A biosynthesis, pantothenate => CoA (module M00120, complete in this genome):
(1) Pantothenate => D-4'-Phosphopantothenate. ATP + Pantothenate <=> ADP + D-4'-Phosphopantothenate (R03018, EC 2.7.1.33). Catalysed by type III pantothenate kinase: BBMN23_0520.
(2) D-4'-Phosphopantothenate => (R)-4'-Phosphopantothenoyl-L-cysteine. CTP + D-4'-Phosphopantothenate + L-Cysteine <=> CMP + Diphosphate + (R)-4'-Phosphopantothenoyl-L-cysteine (R04231, EC 6.3.2.5). Catalysed by phosphopantothenoylcysteine decarboxylase / phosphopantothenate---cysteine ligase: BBMN23_0521.
(3) (R)-4'-Phosphopantothenoyl-L-cysteine => Pantetheine 4'-phosphate. (R)-4'-Phosphopantothenoyl-L-cysteine <=> Pantetheine 4'-phosphate + CO2 (R03269, EC 4.1.1.36). Catalysed by phosphopantothenoylcysteine decarboxylase / phosphopantothenate---cysteine ligase: BBMN23_0521.
(4) Pantetheine 4'-phosphate => Dephospho-CoA. ATP + Pantetheine 4'-phosphate <=> Diphosphate + Dephospho-CoA (R03035, EC 2.7.7.3). Catalysed by pantetheine-phosphate adenylyltransferase: BBMN23_0253.
(5) Dephospho-CoA => CoA. ATP + Dephospho-CoA <=> ADP + CoA (R00130, EC 2.7.1.24). Catalysed by dephospho-CoA kinase: BBMN23_0738.

C1-unit interconversion, prokaryotes (module M00140, complete in this genome):
(1) Tetrahydrofolate => 5,10-Methylenetetrahydrofolate. 5,10-Methylenetetrahydrofolate + Glycine + H2O <=> Tetrahydrofolate + L-Serine (R00945, EC 2.1.2.1). Catalysed by glycine hydroxymethyltransferase: BBMN23_1028.
(2) 5,10-Methylenetetrahydrofolate <=> 5,10-Methenyltetrahydrofolate. 5,10-Methylenetetrahydrofolate + NADP+ <=> 5,10-Methenyltetrahydrofolate + NADPH (R01220, EC 1.5.1.5). Catalysed by methylenetetrahydrofolate dehydrogenase (NADP+) / methenyltetrahydrofolate cyclohydrolase: BBMN23_0736.
(3) 5,10-Methenyltetrahydrofolate <=> 10-Formyltetrahydrofolate. 5,10-Methenyltetrahydrofolate + H2O <=> 10-Formyltetrahydrofolate + H+ (R01655, EC 3.5.4.9). Catalysed by methylenetetrahydrofolate dehydrogenase (NADP+) / methenyltetrahydrofolate cyclohydrolase: BBMN23_0736.
(4) 10-Formyltetrahydrofolate => Tetrahydrofolate. Tetrahydrofolate + Formate + ATP <=> ADP + Orthophosphate + 10-Formyltetrahydrofolate (R00943, EC 6.3.4.3). Catalysed by formate--tetrahydrofolate ligase: BBMN23_0192.

Tetrahydrofolate biosynthesis, GTP => THF (module M00126, partly present):
(1) GTP => Formamidopyrimidine nucleoside triphosphate. GTP + H2O <=> Formamidopyrimidine nucleoside triphosphate (R00428, EC 3.5.4.16). Catalysed by GTP cyclohydrolase IA: BBMN23_0441.
(2) Formamidopyrimidine nucleoside triphosphate => 2,5-Diaminopyrimidine nucleoside triphosphate. Formamidopyrimidine nucleoside triphosphate + H2O <=> 2,5-Diaminopyrimidine nucleoside triphosphate + Formate (R05046, EC 3.5.4.16). Catalysed by GTP cyclohydrolase IA: BBMN23_0441.
(3) 2,5-Diaminopyrimidine nucleoside triphosphate <=> 2,5-Diamino-6-(5'-triphosphoryl-3',4'-trihydroxy-2'-oxopentyl)-amino-4-oxopyrimidine (R05048, EC 3.5.4.16). Catalysed by GTP cyclohydrolase IA: BBMN23_0441.
(4) 2,5-Diamino-6-(5'-triphosphoryl-3',4'-trihydroxy-2'-oxopentyl)-amino-4-oxopyrimidine => 7,8-Dihydroneopterin 3'-triphosphate. 7,8-Dihydroneopterin 3'-triphosphate + H2O <=> 2,5-Diamino-6-(5'-triphosphoryl-3',4'-trihydroxy-2'-oxopentyl)-amino-4-oxopyrimidine (R04639, EC 3.5.4.16). Catalysed by GTP cyclohydrolase IA: BBMN23_0441.
(5) 7,8-Dihydroneopterin 3'-triphosphate => Dihydroneopterin phosphate. Reaction R04638.
(6) Dihydroneopterin phosphate => 7,8-Dihydroneopterin. Reaction R04621.
* Alternative to steps 5-6: 7,8-Dihydroneopterin 3'-triphosphate => 7,8-Dihydroneopterin. 7,8-Dihydroneopterin 3'-triphosphate + 3 H2O <=> 7,8-Dihydroneopterin + 3 Orthophosphate (R04620, EC 3.1.3.1). Catalysed by alkaline phosphatase: BBMN23_1714.
(7) 7,8-Dihydroneopterin => 6-(Hydroxymethyl)-7,8-dihydropterin. 7,8-Dihydroneopterin <=> Glycolaldehyde + 6-(Hydroxymethyl)-7,8-dihydropterin (R03504, EC 4.1.2.25). Catalysed by dihydroneopterin aldolase / 2-amino-4-hydroxy-6-hydroxymethyldihydropteridine diphosphokinase: BBMN23_0443.
(8) 6-(Hydroxymethyl)-7,8-dihydropterin => 6-Hydroxymethyl-7,8-dihydropterin diphosphate. ATP + 6-(Hydroxymethyl)-7,8-dihydropterin <=> AMP + 6-Hydroxymethyl-7,8-dihydropterin diphosphate (R03503, EC 2.7.6.3). Catalysed by dihydroneopterin aldolase / 2-amino-4-hydroxy-6-hydroxymethyldihydropteridine diphosphokinase: BBMN23_0443.
(9) From the product of step 7: 6-(Hydroxymethyl)-7,8-dihydropterin => Dihydropteroate. 6-(Hydroxymethyl)-7,8-dihydropterin + 4-Aminobenzoate <=> Dihydropteroate + H2O (R03066, EC 2.5.1.15). Catalysed by dihydropteroate synthase: BBMN23_0442.
(10) From the product of step 8: 6-Hydroxymethyl-7,8-dihydropterin diphosphate => Dihydropteroate. 6-Hydroxymethyl-7,8-dihydropterin diphosphate + 4-Aminobenzoate <=> Diphosphate + Dihydropteroate (R03067, EC 2.5.1.15). Catalysed by dihydropteroate synthase: BBMN23_0442.
(11) Dihydropteroate => Dihydrofolate. ATP + Dihydropteroate + L-Glutamate <=> ADP + Orthophosphate + Dihydrofolate (R02237, EC 6.3.2.12, 6.3.2.17). Catalysed by dihydrofolate synthase / folylpolyglutamate synthase: BBMN23_1233.
(12) Dihydrofolate <=> Tetrahydrofolate. Tetrahydrofolate + NAD+ <=> Dihydrofolate + NADH + H+ (R00936, EC 1.5.1.3). Catalysed by dihydrofolate reductase: BBMN23_0421. Alternatively: Tetrahydrofolate + NADP+ <=> Dihydrofolate + NADPH + H+ (R00939, EC 1.5.1.3). Catalysed by dihydrofolate reductase: BBMN23_0421.

Adenine ribonucleotide biosynthesis, IMP => ADP,ATP (module M00049, partly present):
(1) IMP => N6-(1,2-Dicarboxyethyl)-AMP. GTP + IMP + L-Aspartate <=> GDP + Orthophosphate + N6-(1,2-Dicarboxyethyl)-AMP (R01135, EC 6.3.4.4). Catalysed by adenylosuccinate synthase: BBMN23_0058.
(2) N6-(1,2-Dicarboxyethyl)-AMP => AMP. N6-(1,2-Dicarboxyethyl)-AMP <=> Fumarate + AMP (R01083, EC 4.3.2.2). Catalysed by adenylosuccinate lyase: BBMN23_0600.
(3) AMP => ADP. ATP + AMP <=> 2 ADP (R00127, EC 2.7.4.3). Catalysed by adenylate kinase: BBMN23_0372.
(4) ADP => ATP. Reaction R00331.

Pyrimidine ribonucleotide biosynthesis, UMP => UDP/UTP,CDP/CTP (module M00052, partly present):
(1) UMP <=> UDP. ATP + UMP <=> ADP + UDP (R00158, EC 2.7.4.22). Catalysed by uridylate kinase: BBMN23_0910.
(2) UDP <=> UTP. Reaction R00156.
(3) UTP => CTP. ATP + UTP + Ammonia <=> ADP + Orthophosphate + CTP (R00571, EC 6.3.4.2). Catalysed by CTP synthase: BBMN23_0831. Alternatively: ATP + UTP + L-Glutamine + H2O <=> ADP + Orthophosphate + CTP + L-Glutamate (R00573, EC 6.3.4.2). Catalysed by CTP synthase: BBMN23_0831.
(4) CTP <=> CDP. Reaction R00570.

Further reactions:
* L-Glutamate => L-Glutamyl-tRNA(Glu). tRNA(Glu) + L-Glutamate + ATP <=> L-Glutamyl-tRNA(Glu) + Diphosphate + AMP (R05578, EC 6.1.1.17). Catalysed by glutamyl-tRNA synthetase: BBMN23_0201.
* 3-Ketoglutaryl-[acp] methyl ester => 3-Hydroxyglutaryl-[acp] methyl ester. 3-Ketoglutaryl-[acp] methyl ester + NADPH + H+ <=> 3-Hydroxyglutaryl-[acp] methyl ester + NADP+ (R10116, EC 1.1.1.100). Catalysed by 3-oxoacyl-[acyl-carrier protein] reductase: BBMN23_1075.
* 3-Ketopimeloyl-[acp] methyl ester => 3-Hydroxypimeloyl-[acp] methyl ester. 3-Ketopimeloyl-[acp] methyl ester + NADPH + H+ <=> 3-Hydroxypimeloyl-[acp] methyl ester + NADP+ (R10120, EC 1.1.1.100). Catalysed by 3-oxoacyl-[acyl-carrier protein] reductase: BBMN23_1075.
* 2,5-Diamino-6-(5-phospho-D-ribosylamino)pyrimidin-4(3H)-one => 5-Amino-6-(5'-phosphoribosylamino)uracil. 2,5-Diamino-6-(5-phospho-D-ribosylamino)pyrimidin-4(3H)-one + H2O <=> 5-Amino-6-(5'-phosphoribosylamino)uracil + Ammonia (R03459, EC 3.5.4.26). Catalysed by diaminohydroxyphosphoribosylaminopyrimidine deaminase / 5-amino-6-(5-phosphoribosylamino)uracil reductase: BBMN23_0450.
* 5-Amino-6-(5'-phosphoribosylamino)uracil => 5-Amino-6-(5'-phospho-D-ribitylamino)uracil. 5-Amino-6-(5'-phospho-D-ribitylamino)uracil + NADP+ <=> 5-Amino-6-(5'-phosphoribosylamino)uracil + NADPH + H+ (R03458, EC 1.1.1.193). Catalysed by diaminohydroxyphosphoribosylaminopyrimidine deaminase / 5-amino-6-(5-phosphoribosylamino)uracil reductase: BBMN23_0450.
* Riboflavin => FMN. ATP + Riboflavin <=> ADP + FMN (R00549, EC 2.7.1.26). Catalysed by riboflavin kinase / FMN adenylyltransferase: BBMN23_0387.
* FMN => FAD. ATP + FMN <=> Diphosphate + FAD (R00161, EC 2.7.7.2). Catalysed by riboflavin kinase / FMN adenylyltransferase: BBMN23_0387.
* Sulfur-carrier protein => Adenylyl-[sulfur-carrier protein]. Sulfur-carrier protein + ATP <=> Adenylyl-[sulfur-carrier protein] + Diphosphate (R07459, EC 2.7.7.73). Catalysed by sulfur carrier protein ThiS adenylyltransferase: BBMN23_0097.
* 1-Deoxy-D-xylulose 5-phosphate + Iminoglycine + Thiocarboxy-[sulfur-carrier protein] => 2-[(2R,5Z)-2-Carboxy-4-methylthiazol-5(2H)-ylidene]ethyl phosphate. 1-Deoxy-D-xylulose 5-phosphate + Iminoglycine + Thiocarboxy-[sulfur-carrier protein] <=> 2-[(2R,5Z)-2-Carboxy-4-methylthiazol-5(2H)-ylidene]ethyl phosphate + Sulfur-carrier protein + 2 H2O (R10247, EC 2.8.1.10). Catalysed by thiazole synthase: BBMN23_0095.
* 4-Amino-2-methyl-5-(phosphooxymethyl)pyrimidine => 4-Amino-5-hydroxymethyl-2-methylpyrimidine diphosphate. ATP + 4-Amino-2-methyl-5-(phosphooxymethyl)pyrimidine <=> ADP + 4-Amino-5-hydroxymethyl-2-methylpyrimidine diphosphate (R04509, EC 2.7.4.7). Catalysed by hydroxymethylpyrimidine/phosphomethylpyrimidine kinase: BBMN23_1313.
* 4-Amino-5-hydroxymethyl-2-methylpyrimidine diphosphate + 2-(2-Carboxy-4-methylthiazol-5-yl)ethyl phosphate => Thiamin monophosphate. 4-Amino-5-hydroxymethyl-2-methylpyrimidine diphosphate + 2-(2-Carboxy-4-methylthiazol-5-yl)ethyl phosphate <=> Thiamin monophosphate + Diphosphate + CO2 (R10712, EC 2.5.1.3). Catalysed by thiamine-phosphate pyrophosphorylase: BBMN23_1312.
* 1,4-Dihydroxy-2-naphthoate + all-trans-Polyprenyl diphosphate => Demethylmenaquinol. all-trans-Polyprenyl diphosphate + 1,4-Dihydroxy-2-naphthoate <=> Demethylmenaquinol + Diphosphate + CO2 (R10757, EC 2.5.1.74). Catalysed by 1,4-dihydroxy-2-naphthoate polyprenyltransferase: BBMN23_0407.
* Nicotinate D-ribonucleotide => Deamino-NAD+. ATP + Nicotinate D-ribonucleotide <=> Diphosphate + Deamino-NAD+ (R03005, EC 2.7.7.18). Catalysed by nicotinate-nucleotide adenylyltransferase: BBMN23_1025.
* Deamino-NAD+ => NAD+. ATP + Deamino-NAD+ + L-Glutamine + H2O <=> AMP + Diphosphate + NAD+ + L-Glutamate (R00257, EC 6.3.5.1). Catalysed by NAD+ synthase (glutamine-hydrolysing): BBMN23_1136.
* D-Glucose 1-phosphate => UDP-glucose. UTP + D-Glucose 1-phosphate <=> Diphosphate + UDP-glucose (R00289, EC 2.7.7.9). Catalysed by UTP--glucose-1-phosphate uridylyltransferase: BBMN23_0944.
* UDP-glucose => UDP-glucuronate. UDP-glucose + H2O + 2 NAD+ <=> UDP-glucuronate + 2 NADH + 2 H+ (R00286, EC 1.1.1.22). Catalysed by UDPglucose 6-dehydrogenase: BBMN23_1496, BBMN23_1649.
* 2-Oxo-3-hydroxy-4-phosphobutanoate <=> O-Phospho-4-hydroxy-L-threonine. O-Phospho-4-hydroxy-L-threonine + 2-Oxoglutarate <=> 2-Oxo-3-hydroxy-4-phosphobutanoate + L-Glutamate (R05085, EC 2.6.1.52). Catalysed by phosphoserine aminotransferase: BBMN23_0414.
* Thiamin monophosphate => Thiamine. Thiamin monophosphate + H2O <=> Thiamine + Orthophosphate (R02135, EC 3.1.3.1). Catalysed by alkaline phosphatase: BBMN23_1714.
* Thiamine => Thiamin diphosphate. ATP + Thiamine <=> AMP + Thiamin diphosphate (R00619, EC 2.7.6.2). Catalysed by thiamine pyrophosphokinase: BBMN23_1222.
* L-Valine <=> 3-Methyl-2-oxobutanoic acid. L-Valine + 2-Oxoglutarate <=> 3-Methyl-2-oxobutanoic acid + L-Glutamate (R01214, EC 2.6.1.42). Catalysed by branched-chain amino acid aminotransferase: BBMN23_0869.
* L-Glutamate => gamma-L-Glutamyl-L-cysteine. ATP + L-Glutamate + L-Cysteine <=> ADP + Orthophosphate + gamma-L-Glutamyl-L-cysteine (R00894, EC 6.3.2.2). Catalysed by glutamate---cysteine ligase: BBMN23_1386.
* D-Ribose 5-phosphate + D-Glyceraldehyde 3-phosphate + L-Glutamine => Pyridoxal phosphate. D-Ribose 5-phosphate + D-Glyceraldehyde 3-phosphate + L-Glutamine <=> Pyridoxal phosphate + L-Glutamate + 3 H2O + Orthophosphate (R10089, EC 4.3.3.6). Catalysed by pyridoxal 5'-phosphate synthase pdxS subunit: BBMN23_1514; pyridoxal 5'-phosphate synthase pdxT subunit: BBMN23_1513.
* Chorismate => 4-Amino-4-deoxychorismate. Chorismate + L-Glutamine <=> 4-Amino-4-deoxychorismate + L-Glutamate (R01716, EC 2.6.1.85). Catalysed by para-aminobenzoate synthetase component II: BBMN23_0030.
* 4-Amino-4-deoxychorismate => 4-Aminobenzoate. 4-Amino-4-deoxychorismate <=> 4-Aminobenzoate + Pyruvate (R05553, EC 4.1.3.38). Catalysed by 4-amino-4-deoxychorismate lyase: BBMN23_0068.
* GTP => 7,8-Dihydroneopterin 3'-triphosphate. GTP + H2O <=> 7,8-Dihydroneopterin 3'-triphosphate + Formate (R00424, EC 3.5.4.16). Catalysed by GTP cyclohydrolase IA: BBMN23_0441.
* 4-Methyl-5-(2-phosphooxyethyl)thiazole + 4-Amino-5-hydroxymethyl-2-methylpyrimidine diphosphate => Thiamin monophosphate. 4-Amino-5-hydroxymethyl-2-methylpyrimidine diphosphate + 4-Methyl-5-(2-phosphooxyethyl)thiazole <=> Diphosphate + Thiamin monophosphate (R03223, EC 2.5.1.3). Catalysed by thiamine-phosphate pyrophosphorylase: BBMN23_1312.
* NAD+ => NADP+. ATP + NAD+ <=> ADP + NADP+ (R00104, EC 2.7.1.23). Catalysed by NAD+ kinase: BBMN23_1047.
* Dihydrofolate <=> Folate. Dihydrofolate + NAD+ <=> Folate + NADH + H+ (R02235, EC 1.5.1.3). Catalysed by dihydrofolate reductase: BBMN23_0421.
* Folate => Tetrahydrofolate. Tetrahydrofolate + 2 NAD+ <=> Folate + 2 NADH + 2 H+ (R00937, EC 1.5.1.3). Catalysed by dihydrofolate reductase: BBMN23_0421.
* Tetrahydrofolate <=> THF-L-glutamate. ATP + Tetrahydrofolate + L-Glutamate <=> ADP + Orthophosphate + THF-L-glutamate (R00942, EC 6.3.2.17). Catalysed by dihydrofolate synthase / folylpolyglutamate synthase: BBMN23_1233.
* Folate => Tetrahydrofolate. Tetrahydrofolate + 2 NADP+ <=> Folate + 2 NADPH + 2 H+ (R00940, EC 1.5.1.3). Catalysed by dihydrofolate reductase: BBMN23_0421.
* Dihydrofolate <=> Folate. Dihydrofolate + NADP+ <=> Folate + NADPH + H+ (R02236, EC 1.5.1.3). Catalysed by dihydrofolate reductase: BBMN23_0421.
* Thiamine => 5-(2-Hydroxyethyl)-4-methylthiazole + 4-Amino-5-hydroxymethyl-2-methylpyrimidine. Thiamine + H2O <=> 4-Amino-5-hydroxymethyl-2-methylpyrimidine + 5-(2-Hydroxyethyl)-4-methylthiazole + H+ (R02133, EC 3.5.99.2). Catalysed by thiaminase (transcriptional activator TenA): BBMN23_1010, BBMN23_1100.
* 4-Amino-5-hydroxymethyl-2-methylpyrimidine => 4-Amino-2-methyl-5-(phosphooxymethyl)pyrimidine. ATP + 4-Amino-5-hydroxymethyl-2-methylpyrimidine <=> ADP + 4-Amino-2-methyl-5-(phosphooxymethyl)pyrimidine (R03471, EC 2.7.1.49). Catalysed by hydroxymethylpyrimidine/phosphomethylpyrimidine kinase: BBMN23_1313.
* 5-(2-Hydroxyethyl)-4-methylthiazole => 4-Methyl-5-(2-phosphooxyethyl)thiazole. ATP + 5-(2-Hydroxyethyl)-4-methylthiazole <=> ADP + 4-Methyl-5-(2-phosphooxyethyl)thiazole (R04448, EC 2.7.1.50). Catalysed by hydroxyethylthiazole kinase: BBMN23_1311.
* Enzyme N6-(dihydrolipoyl)lysine <=> Enzyme N6-(lipoyl)lysine. Enzyme N6-(dihydrolipoyl)lysine + NAD+ <=> Enzyme N6-(lipoyl)lysine + NADH + H+ (R07618, EC 1.8.1.4). Catalysed by dihydrolipoyl dehydrogenase: BBMN23_1084.
* Pyridoxal <=> Pyridoxal phosphate. ATP + Pyridoxal <=> ADP + Pyridoxal phosphate (R00174, EC 2.7.1.35). Catalysed by pyridoxine kinase: BBMN23_0643.
* L-Methionine => S-Adenosyl-L-methionine. Orthophosphate + Diphosphate + S-Adenosyl-L-methionine <=> ATP + L-Methionine + H2O (R00177, EC 2.5.1.6). Catalysed by S-adenosylmethionine synthetase: BBMN23_0586.
* Nicotinamide => Nicotinate. Nicotinamide + H2O <=> Nicotinate + Ammonia (R01268, EC 3.5.1.19). Catalysed by nicotinamidase/pyrazinamidase: BBMN23_0985.
* Nicotinate => Nicotinate D-ribonucleotide. Nicotinate D-ribonucleotide + Diphosphate + ADP + Orthophosphate <=> Nicotinate + 5-Phospho-alpha-D-ribose 1-diphosphate + ATP + H2O + H+ (R01724, EC 6.3.4.21). Catalysed by nicotinate phosphoribosyltransferase: BBMN23_0255.
* Pyridoxine <=> Pyridoxine phosphate. ATP + Pyridoxine <=> ADP + Pyridoxine phosphate (R01909, EC 2.7.1.35). Catalysed by pyridoxine kinase: BBMN23_0643.
* Octanoic acid => [Lipoyl-carrier protein E2]-N6-octanoyl-L-lysine. ATP + Octanoic acid + Lipoyl-carrier protein E2 <=> [Lipoyl-carrier protein E2]-N6-octanoyl-L-lysine + AMP + Diphosphate (R12429, EC 6.3.1.20). Catalysed by lipoate---protein ligase: BBMN23_1457.
* 7,8-Dihydrobiopterin => Tetrahydrobiopterin. Tetrahydrobiopterin + NADP+ <=> 7,8-Dihydrobiopterin + NADPH + H+ (R11765, EC 1.5.1.3). Catalysed by dihydrofolate reductase: BBMN23_0421.
* THF-polyglutamate <=> THF-polyglutamate. ATP + THF-polyglutamate(n) + L-Glutamate <=> ADP + Orthophosphate + THF-polyglutamate(n+1) (R04241, EC 6.3.2.17). Catalysed by dihydrofolate synthase / folylpolyglutamate synthase: BBMN23_1233.

Modules complete in this genome:
* De novo pyrimidine biosynthesis, glutamine (+ PRPP) => UMP (M00051)
* C1-unit interconversion, prokaryotes (M00140)
* Coenzyme A biosynthesis, pantothenate => CoA (M00120)
* Pyridoxal phosphate biosynthesis, R5P + glyceraldehyde-3P + glutamine => pyridoxal-P (M00916)
